Xylene degradation - Bacillus anthracis Ames
KEGG pathway ban00622
Organism: Bacillus anthracis Ames (Prokaryotes > Bacteria > Bacilli > Bacillus)
The steps and any description are KEGG's general ones. This genome's genes are matched to them by orthology.
Class: Metabolism > Xenobiotics biodegradation and metabolism

Reactions
  4-Methylcatechol => 2-Hydroxy-5-methyl-cis,cis-muconic semialdehyde. 4-Methylcatechol + Oxygen <=> 2-Hydroxy-5-methyl-cis,cis-muconic semialdehyde (R05295, EC 1.13.11.2). Catalysed by catechol 2,3-dioxygenase: BA_3587.
  2-Hydroxy-5-methyl-cis,cis-muconate <=> 2-Oxo-5-methyl-cis-muconate (R05389, EC 5.3.2.6). Catalysed by 4-oxalocrotonate tautomerase: BA_5626.
  2,3-Dihydroxytoluene => 2-Hydroxy-6-keto-2,4-heptadienoate. 2,3-Dihydroxytoluene + Oxygen <=> 2-Hydroxy-6-keto-2,4-heptadienoate (R04089, EC 1.13.11.2). Catalysed by catechol 2,3-dioxygenase: BA_3587.
